Amino sugar and nucleotide sugar metabolism in Pseudoroseomonas cervicalis ATCC 49957
Subsystem of 525371.3 (emmamglass/ProbioticsAndWomensHealth), a genome-scale metabolic model of Pseudoroseomonas cervicalis ATCC 49957. It holds 17 reactions and 18 genes.
The model file names no subsystems; reactions are grouped by the subsystem or pathway that their identifiers have in BiGG, VMH, KEGG or MetaCyc, so a group may be only a fragment of its pathway.
The model names genes by KEGG entries, such as rgi:RGI145_06570. These are probably homologs, not this organism's own genes.

1. Udp-4-Deoxy-4-Formamido-L-Arabinose:Undecaprenyl-Phosphate 4-Deoxy-4-Formamido-L-Arabinosyltransferase, EC 2.4.2.-, 2.7.8.30
   UDP-L-Ara4FN + H+ + Undecaprenylphosphate <-> Undecaprenyl phosphate alpha-L-Ara4FN + UDP  (cytosol)
   Genes: rgi:RGI145_06570

2. chitobiose N-acetylglucosaminohydrolase, EC 3.2.1.52
   Chitobiose + H2O <-> 2 N-Acetyl-beta-D-glucosamine  (cytosol)
   Genes: pth:PTH_2281 or rgi:RGI145_08310 or aak:AA2016_0161

3. rxn07474, EC 2.6.1.87, 2.6.1.92
   UDP-L-Ara4O + L-Glutamate <-> UDP-L-Ara4N + 2-Oxoglutarate  (cytosol)
   Genes: seeb:SEEB0189_008085

4. CDP-4-dehydro-3,6-dideoxy-D-glucose:NAD+ 3-oxydoreductase, EC 1.17.1.1
   CDP-4-dehydro-3,6-dideoxy-D-glucose + H2O + NAD <-> CDP-4-dehydro-6-deoxy-D-glucose + NADH + H+  (cytosol)
   Genes: bph:Bphy_4909

5. CDP-4-dehydro-3,6-dideoxy-D-glucose:NADP+ 3-oxydoreductase, EC 1.17.1.1
   H2O + NADP + CDP-4-dehydro-3,6-dideoxy-D-glucose <-> NADPH + H+ + CDP-4-dehydro-6-deoxy-D-glucose  (cytosol)
   Genes: bph:Bphy_4909

6. UDP-N-acetylmuramate:NADP+ oxidoreductase, EC 1.1.1.158, 1.3.1.98
   NADP + UDP-MurNAc <-> NADPH + H+ + UDP-N-acetylglucosamine enolpyruvate  (cytosol)
   Genes: rgi:RGI145_13345

7. UDP-N-acetylmuramate:NADP+ oxidoreductase, EC 1.1.1.158, 1.3.1.98
   UDP-MurNAc + NAD <-> NADH + H+ + UDP-N-acetylglucosamine enolpyruvate  (cytosol)
   Genes: rgi:RGI145_13345

8. N-Acetyl-D-glucosamine 6-phosphate 2-epimerase, EC 5.1.3.9
   N-Acetyl-D-glucosamine 6-phosphate <-> N-Acetylmannosamine 6-phosphate  (cytosol)
   Genes: len:LEP3755_23670

9. Glucosamine-Phosphate N-Acetyltransferase, EC 2.3.1.4
   Acetyl-CoA + D-Glucosamine phosphate -> CoA + H+ + N-Acetyl-D-glucosamine 6-phosphate  (cytosol)
   Genes: csy:CENSYa_0434

10. N-Acetyl-D-glucosamine-6-phosphate amidohydrolase, EC 3.5.1.25
   H2O + N-Acetyl-D-glucosamine 6-phosphate <-> Acetate + D-Glucosamine phosphate  (cytosol)
   Genes: gog:C1280_23725

11. Phosphoglucosamine Mutase, EC 5.4.2.10
   D-Glucosamine phosphate <-> D-Glucosamine1-phosphate  (cytosol)
   Genes: rgi:RGI145_10690

12. Glucosamine-1-Phosphate N-Acetyltransferase, EC 2.3.1.157
   D-Glucosamine1-phosphate + Acetyl-CoA -> CoA + H+ + N-Acetyl-D-glucosamine1-phosphate  (cytosol)
   Genes: rgi:RGI145_12725 or pacd:EGX94_03820

13. Udp-N-Acetylglucosamine Diphosphorylase, EC 2.7.7.23
   N-Acetyl-D-glucosamine1-phosphate + UTP <-> PPi + UDP-N-acetylglucosamine  (cytosol)
   Genes: rgi:RGI145_12725 or pacd:EGX94_03820

14. Phosphoenolpyruvate:Udp-N-Acetyl-D-Glucosamine 1-Carboxyvinyl-Transferase, EC 2.5.1.7
   UDP-N-acetylglucosamine + Phosphoenolpyruvate -> UDP-N-acetylglucosamine enolpyruvate + Phosphate  (cytosol)
   Genes: mpli:E1742_16830 or rgi:RGI145_12240

15. UDP-N-acetyl-D-glucosamine 2-epimerase, EC 5.1.3.14
   UDP-N-acetylglucosamine <-> UDP-N-acetyl-D-mannosamine  (cytosol)
   Genes: ros:CTJ15_20665

16. Udp-N-Acetylglucosamine Hydro-Lyase (Inverting; Udp-2-Acetamido-2,6-Dideoxy-Beta-L-Arabino-Hexos-4-Ulose-Forming), EC 4.2.1.115
   UDP-N-acetylglucosamine -> UDP-2-acetamido-2,6-dideoxy-beta-L-arabino-4-hexulose + H2O  (cytosol)
   Genes: hmu:Hmuk_1471

17. UDP-N-acetyl-D-glucosamine:NAD+ 6-oxidoreductase, EC 1.1.1.136
   H2O + 2 NAD + UDP-N-acetylglucosamine <-> UDP-N-acetyl-D-glucosaminouronate + 2 NADH + 3 H+  (cytosol)
   Genes: ros:CTJ15_20650

Genes: rgi:RGI145_06570, len:LEP3755_23670, csy:CENSYa_0434, pth:PTH_2281, rgi:RGI145_08310, aak:AA2016_0161, mpli:E1742_16830, rgi:RGI145_12240, seeb:SEEB0189_008085, ros:CTJ15_20665, rgi:RGI145_12725, pacd:EGX94_03820, hmu:Hmuk_1471, ros:CTJ15_20650, gog:C1280_23725, bph:Bphy_4909, rgi:RGI145_13345, rgi:RGI145_10690